One subsystem of AGORA 1.03 Ralstonia sp. 5_7_47FAA, a genome-scale metabolic model of Ralstonia sp. 5_7_47FAA: 8 reactions and 9 genes.

1. Sulfate adenyltransferase, EC 2.7.7.4
   ATP + GTP + H2O + sulfate -> 5-adenylyl sulfate(2-) + GDP + phosphate + Diphosphate  (cytosol)
   Genes: 658664.3.peg.2974 and 658664.3.peg.2975

2. AMP,sulfite:(FAD) oxidoreductase
   AMP + FAD + 2 H+ + Sulfite <-> 5-adenylyl sulfate(2-) + FADH2  (cytosol)

3. Taurine dioxygenase, EC 1.14.11.17
   2-Oxoglutarate + O2 + Taurine -> Aminoacetaldehyde + CO2 + H+ + Sulfite + Succinate  (cytosol)
   Genes: 658664.3.peg.2312

4. Sulfite reductase (ferredoxin)
   3 Oxidized ferredoxin + 3 H2O + Hydrogen sulfide <-> 3 Reduced ferredoxin + 2 H+ + Sulfite  (cytosol)
   Genes: 658664.3.peg.2971

5. sulfite reductase (NADPH2)
   5 H+ + 3 NADPH + Sulfite -> 3 H2O + Hydrogen sulfide + 3 NADP+  (cytosol)

6. FMN-dependent monooxygenase taurine
   Reduced FMN + O2 + Taurine -> Aminoacetaldehyde + FMN + H2O + H+ + Sulfite  (cytosol)
   Genes: 658664.3.peg.3669 or 658664.3.peg.4259

7. AMP,sulfite:thioredoxin-disulfide oxidoreductase(adenosine-5-phosphosulfate-forming)
   H2O + Phosphoadenosine phosphosulfate + Reduced thioredoxin -> AMP + 2 H+ + phosphate + Sulfite + Oxidized thioredoxin  (cytosol)
   Genes: 658664.3.peg.2973

8. Thioredoxin reductase (EC 1.8.1.9)
   H+ + NADPH + Oxidized thioredoxin <-> NADP+ + Reduced thioredoxin  (cytosol)
   Genes: 658664.3.peg.2673 or 658664.3.peg.3049

Subsystem: Sulfur metabolism